One subsystem of EMBL GEMs Citrobacter freundii CFNIH1, a genome-scale metabolic model of Citrobacter freundii CFNIH1: 16 reactions and 21 genes.
The model file names no subsystems; reactions are grouped by the subsystem or pathway that their identifiers have in BiGG, VMH, KEGG or MetaCyc, so a group may be only a fragment of its pathway.

1. Dihydroxy-acid dehydratase (2,3-dihydroxy-3-methylbutanoate), EC 4.2.1.9
   (R)-2,3-Dihydroxy-3-methylbutanoate -> 3-Methyl-2-oxobutanoate + H2O  (cytosol)
   Genes: WP_038634606.1

2. 2-isopropylmalate synthase, EC 2.3.3.13
   3-Methyl-2-oxobutanoate + Acetyl-CoA + H2O -> 3-Carboxy-3-hydroxy-4-methylpentanoate + Coenzyme A + H+  (cytosol)
   Genes: WP_038637181.1

3. 2-isopropylmalate hydratase, EC 4.2.1.33
   2-Isopropylmaleate + H2O <-> 3-Carboxy-3-hydroxy-4-methylpentanoate  (cytosol)
   Genes: WP_038637172.1 and WP_038637175.1

4. Valine transaminase, EC 2.6.1.6
   2-Oxoglutarate + L-Valine <-> 3-Methyl-2-oxobutanoate + L-Glutamate  (cytosol)
   Genes: WP_003829030.1

5. Valine-pyruvate aminotransferase, EC 2.6.1.66
   3-Methyl-2-oxobutanoate + L-Alanine -> Pyruvate + L-Valine  (cytosol)
   Genes: JMV71_RS16340 [WP_003023026_1] or WP_038635218.1

6. 2-aceto-2-hydroxybutanoate synthase, EC 2.2.1.6
   2-Oxobutanoate + H+ + Pyruvate -> (S)-2-Aceto-2-hydroxybutanoate + CO2  (cytosol)
   Genes: (ilvN [WP_003829566_1] and WP_071888094.1) or (WP_038634609.1 and WP_038634612.1) or (WP_038635677.1 and WP_038635679.1)

7. Ketol-acid reductoisomerase (2-Acetolactate), EC 1.1.1.86
   (S)-2-Aceto-2-hydroxybutanoate + H+ + Nicotinamide adenine dinucleotide phosphate - reduced <-> (R)-2,3-Dihydroxy-3-methylpentanoate + Nicotinamide adenine dinucleotide phosphate  (cytosol)
   Genes: WP_038634598.1

8. Dihydroxy-acid dehydratase (2,3-dihydroxy-3-methylpentanoate), EC 4.2.1.9
   (R)-2,3-Dihydroxy-3-methylpentanoate -> (S)-3-Methyl-2-oxopentanoate + H2O  (cytosol)
   Genes: WP_038634606.1

9. Isoleucine transaminase, EC 2.6.1.42
   2-Oxoglutarate + L-Isoleucine <-> (S)-3-Methyl-2-oxopentanoate + L-Glutamate  (cytosol)
   Genes: WP_003829030.1

10. Leucine transaminase (irreversible), EC 2.6.1.67
   4-Methyl-2-oxopentanoate + L-Glutamate -> 2-Oxoglutarate + L-Leucine  (cytosol)
   Genes: WP_003829030.1 or WP_038636267.1

11. Acetolactate synthase, EC 2.2.1.6
   H+ + 2 Pyruvate -> (S)-2-Acetolactate + CO2  (cytosol)
   Genes: (ilvN [WP_003829566_1] and WP_071888094.1) or (WP_038634609.1 and WP_038634612.1) or (WP_038635677.1 and WP_038635679.1)

12. Ketol-acid reductoisomerase (2,3-dihydroxy-3-methylbutanoate), EC 1.1.1.86
   (R)-2,3-Dihydroxy-3-methylbutanoate + Nicotinamide adenine dinucleotide phosphate <-> (S)-2-Acetolactate + H+ + Nicotinamide adenine dinucleotide phosphate - reduced  (cytosol)
   Genes: WP_038634598.1

13. 3-isopropylmalate dehydrogenase, EC 1.1.1.85
   3-Carboxy-2-hydroxy-4-methylpentanoate + Nicotinamide adenine dinucleotide -> 3-Carboxy-4-methyl-2-oxopentanoate + H+ + Nicotinamide adenine dinucleotide - reduced  (cytosol)
   Genes: WP_038637178.1

14. 2-Oxo-4-methyl-3-carboxypentanoate decarboxylation, EC 1.1.1.85
   3-Carboxy-4-methyl-2-oxopentanoate + H+ -> 4-Methyl-2-oxopentanoate + CO2  (cytosol)
   Genes: WP_038637178.1 (can also be spontaneous)

15. 3-isopropylmalate dehydratase, EC 4.2.1.33
   3-Carboxy-2-hydroxy-4-methylpentanoate <-> 2-Isopropylmaleate + H2O  (cytosol)
   Genes: WP_038637172.1 and WP_038637175.1

16. L-threonine deaminase, EC 4.3.1.19
   L-Threonine -> 2-Oxobutanoate + Ammonium  (cytosol)
   Genes: WP_038633233.1 or WP_038634110.1 or WP_038640351.1 or WP_038641271.1 or WP_038642902.1

Subsystem: Valine, leucine, and isoleucine metabolism